Ubiquinone and other terpenoid-quinone biosynthesis in Staphylococcus aureus M1322
Subsystem of AGORA2 Staphylococcus aureus M1322, a genome-scale metabolic model of Staphylococcus aureus M1322, version 2.01. It holds 24 reactions and 12 genes.

1. Hydroxybenzoate octaprenyltransferase, EC 2.5.1.39
   4-hydroxybenzoate + all-trans-Octaprenyl diphosphate -> 3-Octaprenyl-4-hydroxybenzoate + Diphosphate  (cytosol)

2. Octaprenyl-hydroxybenzoate decarboxylase, EC 4.1.1.-
   3-Octaprenyl-4-hydroxybenzoate + H+ -> 2-Octaprenylphenol + CO2  (cytosol)

3. 2-Octaprenylphenol hydroxylase (anaerobic)
   2-Octaprenylphenol + 2 ATP + 3 H2O + NAD+ -> 2-Octaprenyl-6-hydroxyphenol + 2 ADP + 3 H+ + NADH + 2 phosphate  (cytosol)

4. 2-octaprenyl-6-hydroxyphenol methylase, EC 2.1.1.222, 2.1.1.64
   2-Octaprenyl-6-hydroxyphenol + S-Adenosyl-L-methionine -> 2-Octaprenyl-6-methoxyphenol + S-Adenosyl-L-homocysteine + H+  (cytosol)

5. 2-octaprenyl-6-methoxyphenol hydroxylase (anaerobic), EC 1.14.13.-
   2-Octaprenyl-6-methoxyphenol + 2 ATP + 3 H2O + NAD+ -> 2-Octaprenyl-6-methoxy-1,4-benzoquinol + 2 ADP + 3 H+ + NADH + 2 phosphate  (cytosol)

6. 2-Octaprenyl-6-methoxy-benzoquinol methylase, EC 2.1.1.201
   2-Octaprenyl-6-methoxy-1,4-benzoquinol + S-Adenosyl-L-methionine -> 2-Octaprenyl-3-methyl-6-methoxy- 1,4-benzoquinol + S-Adenosyl-L-homocysteine + H+  (cytosol)

7. 2-Octaprenyl-3-methyl-6-methoxy-1,4-benzoquinol hydroxylase (anaerobic), EC 1.14.13.-
   2-Octaprenyl-3-methyl-6-methoxy- 1,4-benzoquinol + 2 ATP + 3 H2O + NAD+ -> 2-Octaprenyl-3-methyl-5-hydroxy-6-methoxy-1,4-benzoquinol + 2 ADP + 3 H+ + NADH + 2 phosphate  (cytosol)

8. 3-Dimethylubiquinonol 3-methyltransferase, EC 2.1.1.64
   2-Octaprenyl-3-methyl-5-hydroxy-6-methoxy-1,4-benzoquinol + S-Adenosyl-L-methionine -> S-Adenosyl-L-homocysteine + H+ + Ubiquinol-8  (cytosol)

9. S-adenosylmethione,2-demthylmenaquinone methyltransferase (menaquinone 7)
   S-Adenosyl-L-homocysteine + Menaquinol 7 + NADP+ -> 2-Demethylmenaquinone 7 + S-Adenosyl-L-methionine + NADPH  (cytosol)

10. 1,4-dihydroxy-2-naphthoate polyprenyltransferase, EC 2.5.1.74
   2-Demethylmenaquinone 7 + CO2 + NADH + Diphosphate -> 1,4-Dihydroxy-2-naphthoate + all-trans-Heptaprenyl diphosphate + NAD+  (cytosol)

11. 1,4-dihydroxy-2-naphthoate octaprenyltransferase
   1,4-Dihydroxy-2-naphthoate + all-trans-Octaprenyl diphosphate -> 2-Demethylmenaquinone 8 + CO2 + H+ + Diphosphate  (cytosol)
   Genes: 1158488.3.122.peg

12. S-adenosylmethione:2-demthylmenaquinone methyltransferase (menaquinone 8)
   2-Demethylmenaquinone 8 + S-Adenosyl-L-methionine <-> S-Adenosyl-L-homocysteine + H+ + Menaquinone 8  (cytosol)
   Genes: 1158488.3.582.peg or 1158488.3.2061.peg

13. 1,4-dihydroxy-2-naphthoate octaprenyltransferase, EC 2.5.1.74
   1,4-Dihydroxy-2-naphthoate + H+ + all-trans-Octaprenyl diphosphate -> 2-Demethylmenaquinol 8 + CO2 + Diphosphate  (cytosol)

14. S-adenosylmethione:2-demthylmenaquinole methyltransferase (menaquinone 8), EC 2.1.1.163
   2-Demethylmenaquinol 8 + S-Adenosyl-L-methionine -> S-Adenosyl-L-homocysteine + H+ + Menaquinol 8  (cytosol)

15. 2 succinyl 6 hydroxy 2 4 cyclohexadiene 1 carboxylate synthase, EC 4.2.99.20, 2.2.1.9
   2-Oxoglutarate + H+ + Isochorismate <-> 2-Succinyl-6-hydroxy-2,4-cyclohexadiene-1-carboxylate + CO2 + Pyruvate  (cytosol)

16. O-succinylbenzoate-CoA synthase, EC 4.2.1.-
   2-Succinyl-6-hydroxy-2,4-cyclohexadiene-1-carboxylate -> H2O + o-Succinylbenzoate  (cytosol)
   Genes: 1158488.3.901.peg

17. o-succinylbenzoate-CoA ligase, EC 6.2.1.26
   ATP + CoA + o-Succinylbenzoate -> AMP + Diphosphate + O-Succinylbenzoyl-CoA  (cytosol)
   Genes: 1158488.3.902.peg

18. 1,4-dihydroxy-2-naphthoyl-CoA synthase
   H+ + O-Succinylbenzoyl-CoA -> 1,4-Dihydroxy-2-naphthoyl-CoA + H2O  (cytosol)
   Genes: U7U_RS04630

19. 1,4-dihydroxy-2-naphthoyl-CoA hydrolase
   1,4-Dihydroxy-2-naphthoyl-CoA + H2O -> CoA + 1,4-Dihydroxy-2-naphthoate + H+  (cytosol)
   Genes: 1158488.3.27.peg

20. naphthoate synthase, EC 4.1.3.36
   O-Succinylbenzoyl-CoA -> CoA + 1,4-Dihydroxy-2-naphthoate  (cytosol)
   Genes: 1158488.3.126.peg

21. 4-hydroxybenzoate:pyruvate ligase, reversible
   4-hydroxybenzoate + Pyruvate <-> chorismate  (cytosol)

22. isochorismate synthase, EC 5.4.99.6
   chorismate <-> Isochorismate  (cytosol)
   Genes: 1158488.3.123.peg

23. 2-succinyl-5-enolpyruvyl-6-hydroxy-3-cyclohexene-1-carboxylic-acid synthase, EC 2.2.1.9
   2-Oxoglutarate + H+ + Isochorismate -> 2-Succinyl-5-enolpyruvyl-6-hydroxy-3-cyclohexene-1-carboxylate + CO2  (cytosol)
   Genes: 1158488.3.124.peg

24. 2-succinyl-6-hydroxy-2,4-cyclohexadiene-1-carboxylate synthase, EC 4.2.99.20
   2-Succinyl-5-enolpyruvyl-6-hydroxy-3-cyclohexene-1-carboxylate -> 2-Succinyl-6-hydroxy-2,4-cyclohexadiene-1-carboxylate + Pyruvate  (cytosol)
   Genes: 1158488.3.125.peg or 1158488.3.445.peg